A KEGG organism pathway
Organism: Labrenzia sp. VG12 (Prokaryotes > Bacteria > Alphaproteobacteria > Labrenzia)
Derived from the reference map by orthology, which does not show that the pathway is active here.

Reaction sequence 1
1. D-Fructose 6-phosphate + D-Glyceraldehyde 3-phosphate <=> D-Erythrose 4-phosphate + D-Xylulose 5-phosphate (R01067, EC 2.2.1.1). Catalysed by transketolase: tkt (CHH27_15955).
2. D-Erythrose 4-phosphate + D-Fructose 6-phosphate <=> Sedoheptulose 7-phosphate + D-Glyceraldehyde 3-phosphate. Sedoheptulose 7-phosphate + D-Glyceraldehyde 3-phosphate <=> D-Erythrose 4-phosphate + D-Fructose 6-phosphate (R08575, EC 2.2.1.2). Catalysed by transaldolase: fsa (CHH27_22020).
3. Sedoheptulose 7-phosphate + D-Glyceraldehyde 3-phosphate <=> D-Ribose 5-phosphate + D-Xylulose 5-phosphate (R01641, EC 2.2.1.1). Catalysed by transketolase: tkt.
4. D-Xylulose 5-phosphate <=> D-Ribulose 5-phosphate. D-Ribulose 5-phosphate <=> D-Xylulose 5-phosphate (R01529, EC 5.1.3.1). Catalysed by ribulose-phosphate 3-epimerase: CHH27_09280.
5. D-Ribulose 5-phosphate <=> D-Ribose 5-phosphate. D-Ribose 5-phosphate <=> D-Ribulose 5-phosphate (R01056, EC 5.3.1.6). Catalysed by ribose 5-phosphate isomerase A: CHH27_02755.

Reaction sequence 2 (genes listed for only part of it)
1. beta-D-Glucose 6-phosphate => D-Glucono-1,5-lactone 6-phosphate. beta-D-Glucose 6-phosphate + NADP+ <=> D-Glucono-1,5-lactone 6-phosphate + NADPH + H+ (R02736, EC 1.1.1.363, 1.1.1.49). Catalysed by glucose-6-phosphate 1-dehydrogenase: zwf (CHH27_10565). Alternatively: beta-D-Glucose 6-phosphate + NAD+ <=> D-Glucono-1,5-lactone 6-phosphate + NADH + H+ (R10907, EC 1.1.1.363). Catalysed by glucose-6-phosphate 1-dehydrogenase: zwf.
2. D-Glucono-1,5-lactone 6-phosphate => 6-Phospho-D-gluconate. Reaction R02035. No gene is listed for this step.
3. 6-Phospho-D-gluconate => D-Ribulose 5-phosphate. 6-Phospho-D-gluconate + NADP+ <=> D-Ribulose 5-phosphate + CO2 + NADPH + H+ (R01528, EC 1.1.1.44). Catalysed by 6-phosphogluconate dehydrogenase: CHH27_15445. Alternatively: 6-Phospho-D-gluconate + NAD+ <=> D-Ribulose 5-phosphate + CO2 + NADH + H+ (R10221, EC 1.1.1.343). Catalysed by 6-phosphogluconate dehydrogenase: CHH27_15445.
4. D-Ribulose 5-phosphate <=> D-Xylulose 5-phosphate. Reaction R01529 (CHH27_09280), as in step 4 of reaction sequence 1.
5. From the product of step 3: D-Ribulose 5-phosphate <=> D-Ribose 5-phosphate. Reaction R01056 (CHH27_02755), as in step 5 of reaction sequence 1.
6. D-Ribose 5-phosphate + D-Xylulose 5-phosphate <=> Sedoheptulose 7-phosphate + D-Glyceraldehyde 3-phosphate. Reaction R01641 (tkt), as in step 3 of reaction sequence 1.
7. Sedoheptulose 7-phosphate + D-Glyceraldehyde 3-phosphate <=> D-Erythrose 4-phosphate + D-Fructose 6-phosphate. Reaction R08575 (fsa), as in step 2 of reaction sequence 1.
8. D-Erythrose 4-phosphate + D-Xylulose 5-phosphate <=> D-Fructose 6-phosphate + D-Glyceraldehyde 3-phosphate. Reaction R01067 (tkt), as in step 1 of reaction sequence 1.
9. D-Fructose 6-phosphate <=> alpha-D-Glucose 6-phosphate. alpha-D-Glucose 6-phosphate <=> D-Fructose 6-phosphate (R13199, EC 5.3.1.9). Catalysed by glucose-6-phosphate isomerase: CHH27_10585.
10. alpha-D-Glucose 6-phosphate <=> beta-D-Glucose 6-phosphate (R02739, EC 5.3.1.9). Catalysed by glucose-6-phosphate isomerase: CHH27_10585.

Reaction sequence 3 (genes listed for only part of it)
1. beta-D-Glucose 6-phosphate => D-Glucono-1,5-lactone 6-phosphate. Reaction R02736 (zwf), as in step 1 of reaction sequence 2.
2. D-Glucono-1,5-lactone 6-phosphate => 6-Phospho-D-gluconate. Reaction R02035. No gene is listed for this step.
3. 6-Phospho-D-gluconate => 2-Dehydro-3-deoxy-6-phospho-D-gluconate. 6-Phospho-D-gluconate <=> 2-Dehydro-3-deoxy-6-phospho-D-gluconate + H2O (R02036, EC 4.2.1.12). Catalysed by phosphogluconate dehydratase: CHH27_10570.
4. 2-Dehydro-3-deoxy-6-phospho-D-gluconate <=> D-Glyceraldehyde 3-phosphate + Pyruvate (R05605, EC 4.1.2.14). Catalysed by 2-dehydro-3-deoxyphosphogluconate aldolase / (4S)-4-hydroxy-2-oxoglutarate aldolase: CHH27_10575.

Reaction sequence 4 (genes listed for only part of it)
1. D-Ribulose 5-phosphate + Formaldehyde <=> D-arabino-Hex-3-ulose 6-phosphate. Reaction R05338. No gene is listed for this step.
2. D-arabino-Hex-3-ulose 6-phosphate <=> D-Fructose 6-phosphate. Reaction R05339. No gene is listed for this step.
3. D-Fructose 6-phosphate => D-Fructose 1,6-bisphosphate. ATP + D-Fructose 6-phosphate <=> ADP + D-Fructose 1,6-bisphosphate (R00756, EC 2.7.1.11). Catalysed by 6-phosphofructokinase 2: CHH27_05535.
4. D-Fructose 1,6-bisphosphate <=> D-Glyceraldehyde 3-phosphate. D-Fructose 1,6-bisphosphate <=> Glycerone phosphate + D-Glyceraldehyde 3-phosphate (R01068, EC 4.1.2.13). Catalysed by fructose-bisphosphate aldolase, class II: CHH27_13495, CHH27_15985.

Further reactions
D-Ribose 5-phosphate <=> 5-Phospho-alpha-D-ribose 1-diphosphate. ATP + D-Ribose 5-phosphate <=> AMP + 5-Phospho-alpha-D-ribose 1-diphosphate (R01049, EC 2.7.6.1). Catalysed by ribose-phosphate pyrophosphokinase: CHH27_12775.
2-Dehydro-3-deoxy-D-gluconate => 2-Dehydro-3-deoxy-6-phospho-D-gluconate. ATP + 2-Dehydro-3-deoxy-D-gluconate <=> ADP + 2-Dehydro-3-deoxy-6-phospho-D-gluconate (R01541, EC 2.7.1.45). Catalysed by 2-dehydro-3-deoxygluconokinase: CHH27_15290.
D-Fructose 1,6-bisphosphate => D-Fructose 6-phosphate. D-Fructose 1,6-bisphosphate + H2O <=> D-Fructose 6-phosphate + Orthophosphate (R00762, EC 3.1.3.11). Catalysed by fructose-1,6-bisphosphatase I: CHH27_10735; fructose-1,6-bisphosphatase II / sedoheptulose-1,7-bisphosphatase: glpX (CHH27_04345).
alpha-D-Glucose 6-phosphate <=> beta-D-Fructose 6-phosphate (R02740, EC 5.3.1.9). Catalysed by glucose-6-phosphate isomerase: CHH27_10585.
D-Gluconic acid => 6-Phospho-D-gluconate. ATP + D-Gluconic acid <=> ADP + 6-Phospho-D-gluconate (R01737, EC 2.7.1.12). Catalysed by gluconokinase: CHH27_00500.
D-Glycerate => 2-Phospho-D-glycerate. D-Glycerate + ATP <=> 2-Phospho-D-glycerate + ADP (R08572, EC 2.7.1.165). Catalysed by glycerate 2-kinase: CHH27_15025.
D-Ribose <=> D-Ribose 5-phosphate. ATP + D-Ribose <=> ADP + D-Ribose 5-phosphate (R01051, EC 2.7.1.15). Catalysed by ribokinase: CHH27_01600, CHH27_24165.
alpha-D-Ribose 1-phosphate <=> D-Ribose 5-phosphate (R01057, EC 5.4.2.2, 5.4.2.7). Catalysed by phosphopentomutase: CHH27_24145; phosphomannomutase / phosphoglucomutase: CHH27_24175.
beta-D-Glucose <=> D-Glucono-1,5-lactone. beta-D-Glucose + NAD+ <=> D-Glucono-1,5-lactone + NADH + H+ (R01520, EC 1.1.1.47). Catalysed by glucose 1-dehydrogenase: CHH27_16195.
beta-D-Glucose <=> D-Glucono-1,5-lactone. beta-D-Glucose + NADP+ <=> D-Glucono-1,5-lactone + NADPH + H+ (R01521, EC 1.1.1.47). Catalysed by glucose 1-dehydrogenase: CHH27_16195.
2-Deoxy-D-ribose 1-phosphate <=> 2-Deoxy-D-ribose 5-phosphate (R02749, EC 5.4.2.7). Catalysed by phosphopentomutase: CHH27_24145.
2-Deoxy-D-ribose 5-phosphate <=> D-Glyceraldehyde 3-phosphate. 2-Deoxy-D-ribose 5-phosphate <=> D-Glyceraldehyde 3-phosphate + Acetaldehyde (R01066, EC 4.1.2.4). Catalysed by deoxyribose-phosphate aldolase: deoC (CHH27_24135).
Deoxyribose <=> 2-Deoxy-D-ribose 5-phosphate. 2-Deoxy-D-ribose 5-phosphate + ADP <=> Deoxyribose + ATP (R02750, EC 2.7.1.15). Catalysed by ribokinase: CHH27_01600, CHH27_24165.
D-Ribose 1,5-bisphosphate => 5-Phospho-alpha-D-ribose 1-diphosphate. D-Ribose 1,5-bisphosphate + ATP <=> 5-Phospho-alpha-D-ribose 1-diphosphate + ADP (R06836, EC 2.7.4.23). Catalysed by ribose 1,5-bisphosphokinase: phnN (CHH27_18630).

This pathway is Pentose phosphate pathway - Labrenzia sp. VG12.
KEGG pathway labr00030
Class: Metabolism > Carbohydrate metabolism

Modules complete in this genome
Glucuronate degradation, glucuronate => pyruvate + glyceraldehyde-3P (M00061)
PRPP biosynthesis, ribose-5P => PRPP (M00005)
Pentose phosphate pathway, non-oxidative phase, fructose-6P => ribose-5P (M00007)
